iTO977 (Fxe/biomodels): Reactions with no subsystem (part 3 of 4)
Organism: Saccharomyces cerevisiae S288C
999 reactions and 806 genes.

- dodecanoyl-[acp] -> acyl-carrier protein + lauric acid in the C_2. Acyl-[acyl-carrier-protein] hydrolase, encoded by FAS1.
- ATP + CoA + lauric acid -> AMP + diphosphate + lauroyl-CoA in the C_2. Long-chain-fatty-acid--CoA ligase 1, encoded by FAA1.
- hexadecanoyl-[acp] -> acyl-carrier protein + palmitic acid in the C_2. Acyl-[acyl-carrier-protein] hydrolase, encoded by FAS1.
- ATP + CoA + palmitic acid -> AMP + diphosphate + palmitoyl-CoA in the C_2. Long-chain-fatty-acid--CoA ligase 1, encoded by (FAA3 or FAA4) or FAA1.
- L-cystathionine -> 2-oxobutanoate + L-cysteine + NH3 in the C_2. Cystathionine gamma-lyase, encoded by CYS3. Closed in the default model.
- ATP + L-cysteine + tRNA(Cys) -> AMP + L-cysteinyl-tRNA(Cys) + diphosphate in the C_2. Cysteinyl-tRNA synthetase, encoded by CRS1.
- ATP + L-isoleucine + tRNA(Ile) -> AMP + L-isoleucyl-tRNA(Ile) + diphosphate in the C_2. Isoleucyl-tRNA synthetase, cytoplasmic, encoded by ILS1.
- ATP + L-leucine + tRNA(Leu) -> AMP + L-leucyl-tRNA(Leu) + diphosphate in the C_2. Leucyl-tRNA synthetase, cytoplasmic, encoded by CDC60.
- ATP + L-valine + tRNA(Val) -> AMP + L-valyl-tRNA(Val) + diphosphate in the C_2. Valyl-tRNA synthetase, mitochondrial, encoded by VAS1.
- ATP + L-tyrosine + tRNA(Tyr) -> AMP + L-tyrosyl-tRNA(Tyr) + diphosphate in the C_2. Tyrosyl-tRNA synthetase, cytoplasmic, encoded by TYS1.
- 5-oxoproline + ATP <-> L-glutamate + phosphate in the C_2. 5-oxo-L-proline amidohydrolase (ATP-hydrolysing), encoded by OXP1.
- 3-(imidazol-4-yl)-2-oxopropyl phosphate + L-glutamate -> 2-oxoglutarate + L-histidinol phosphate in the C_2. Histidinol-phosphate aminotransferase, encoded by HIS5.
- L-histidinol phosphate -> L-histidinol + phosphate in the C_2. Histidinol-phosphatase, encoded by HIS2.
- L-glutamate -> CO2 + gamma-aminobutyrate in the C_2. Glutamate decarboxylase, encoded by GAD1.
- tRNA(Glu) + ATP + L-glutamate -> AMP + L-glutamyl-tRNA(Glu) + diphosphate in the C_2. Glutamyl-tRNA synthetase, cytoplasmic, encoded by GUS1.
- 2-oxo-4-methylthiobutanoate + L-glutamate -> 2-oxoglutarate + L-methionine in the C_2. Branched-chain-amino-acid aminotransferase, cytosolic, encoded by ((BAT1 and BAT2) and ARO8) and ARO9.
- ATP + L-glutamate + dihydropteroate -> ADP + dihydrofolate + phosphate in the C_2. Dihydrofolate synthase, no gene assigned.
- ATP + L-lysine + tRNA(Lys) -> AMP + L-lysyl-tRNA(Lys) + diphosphate in the C_2. Lysyl-tRNA synthetase, cytoplasmic, encoded by KRS1.
- O-phospho-4-hydroxy-L-threonine -> 4-hydroxy-L-threonine + phosphate in the C_2. Threonine synthase, encoded by THR4.
- ATP + L-phenylalanine + tRNA(Phe) -> AMP + L-phenylalanyl-tRNA(Phe) + diphosphate in the C_2. Phenylalanyl-tRNA synthetase alpha chain, encoded by FRS2 and FRS1.
- ATP + L-glutamine + UTP -> ADP + CTP + L-glutamate + phosphate in the C_2. CTP synthase 1, encoded by URA7 or URA8.
- ATP + CDP <-> ADP + CTP in the C_2. Nucleoside diphosphate kinase, encoded by YNK1.
- (R)-mevalonate + CTP -> (R)-5-phosphomevalonate + CDP in the C_2. Mevalonate kinase, encoded by ERG12.
- (R)-5-phosphomevalonate + ATP -> (R)-5-diphosphomevalonate + ADP in the C_2. Phosphomevalonate kinase, encoded by ERG8.
- (R)-5-diphosphomevalonate + ATP -> ADP + CO2 + isopentenyl diphosphate + phosphate in the C_2. Diphosphomevalonate decarboxylase, encoded by MVD1.
- isopentenyl diphosphate <-> dimethylallyl diphosphate in the C_2. Isopentenyl-diphosphate Delta-isomerase, encoded by IDI1.
- dimethylallyl diphosphate + isopentenyl diphosphate -> diphosphate + geranyl diphosphate in the C_2. Dimethylallyltranstransferase, encoded by ERG20.
- geranyl diphosphate + isopentenyl diphosphate -> 2-trans,6-trans-farnesyl diphosphate + diphosphate in the C_2. Geranyltranstransferase, encoded by ERG20.
- 2 2-trans,6-trans-farnesyl diphosphate -> diphosphate + presqualene diphosphate in the C_2. Squalene synthetase, encoded by ERG9.
- NADPH + presqualene diphosphate -> NADP(+) + diphosphate + squalene in the C_2. Squalene synthetase, encoded by ERG9.
- NADPH + oxygen + squalene -> (S)-2,3-epoxysqualene + NADP(+) in the C_2. Squalene monooxygenase, encoded by ERG1.
- (S)-2,3-epoxysqualene -> lanosterol in the C_2. Lanosterol synthase, encoded by ERG7.
- 3 NADPH + lanosterol + 3 oxygen -> 4,4-dimethylcholesta-8,14,24-trienol + 3 NADP(+) in the C_2. Cytochrome P450 51, encoded by ERG11.
- 4,4-dimethylcholesta-8,14,24-trienol + NADPH -> 4,4-dimethylzymosterol + NADP(+) in the C_2. C-14 sterol reductase, encoded by ERG24.
- 4,4-dimethylzymosterol + 3 oxygen -> intermediate methylzymosterol I in the C_2. C-4 methylsterol oxidase, encoded by ERG25.
- intermediate methylzymosterol I -> CO2 + intermediate methylzymosterol II in the C_2. Sterol-4-alpha-carboxylate 3-dehydrogenase, decarboxylating, encoded by ERG26.
- NADPH + intermediate methylzymosterol II -> 4alpha-methylzymosterol + NADP(+) in the C_2. 3-keto-steroid reductase, encoded by ERG27.
- 4alpha-methylzymosterol + 3 oxygen -> intermediate zymosterol I in the C_2. C-4 methylsterol oxidase, encoded by ERG25.
- intermediate zymosterol I -> CO2 + intermediate zymosterol II in the C_2. Sterol-4-alpha-carboxylate 3-dehydrogenase, decarboxylating, encoded by ERG26.
- NADPH + intermediate zymosterol II -> NADP(+) + zymosterol in the C_2. 3-keto-steroid reductase, encoded by ERG27.
- CDP + thioredoxin dithiol -> dCDP + thioredoxin disulfide in the C_2. Ribonucleoside-diphosphate reductase large chain 1, encoded by RNR1.
- ATP + dCDP <-> ADP + dCTP in the C_2. Nucleoside diphosphate kinase, encoded by YNK1.
- dCTP <-> NH3 + dUTP in the C_2. Deoxycytidylate deaminase, encoded by DCD1.
- ATP + dUDP <-> ADP + dUTP in the C_2. Nucleoside diphosphate kinase, encoded by YNK1.
- dUTP -> dUMP + diphosphate in the C_2. Deoxyuridine 5'-triphosphate nucleotidohydrolase, encoded by DUT1.
- dCMP <-> NH3 + dUMP in the C_2. Deoxycytidylate deaminase, encoded by DCD1.
- dUMP -> deoxyuridine + phosphate in the C_2. 5'-nucleotidase, no gene assigned.
- ATP + deoxyuridine -> ADP + dUMP in the C_2. Thymidine (deoxyuridine) kinase, no gene assigned.
- ATP + dUMP <-> ADP + dUDP in the C_2. Uridylate kinase, encoded by URA6.
- Oxidized thioredoxin + dUTP -> Reduced thioredoxin + UTP in the C_2. ribonucleoside-triphosphate reductase (UTP), encoded by TRX1.
- CTP + Reduced thioredoxin <-> Oxidized thioredoxin + dCTP in the C_2. ribonucleoside-triphosphate reductase (CTP), encoded by TRX1.
- GTP + Reduced thioredoxin <-> Oxidized thioredoxin + dGTP in the C_2. ribonucleoside-triphosphate reductase (GTP), encoded by TRX1.
- ATP + Oxidized thioredoxin -> Reduced thioredoxin + dATP in the C_2. ribonucleoside-triphosphate reductase (ATP), encoded by TRX1.
- ATP + dGDP <-> ADP + dGTP in the C_2. Nucleoside diphosphate kinase, encoded by YNK1.
- dGTP -> deoxyguanosine + 3 phosphate in the C_2. Nucleoside triphosphatase, no gene assigned.
- ATP + UDP <-> ADP + UTP in the C_2. Nucleoside diphosphate kinase, encoded by YNK1.
- UTP + thioredoxin dithiol -> dUTP + thioredoxin disulfide in the C_2. Ribonucleoside-triphosphate reductase, no gene assigned.
- NADPH + thioredoxin disulfide -> NADP(+) + thioredoxin dithiol in the C_2. Thioredoxin reductase 1, encoded by TRR1 and TRX1.
- ADP + thioredoxin dithiol -> dADP + thioredoxin disulfide in the C_2. Ribonucleoside-diphosphate reductase large chain 2, no gene assigned.
- GTP + thioredoxin dithiol -> dGTP + thioredoxin disulfide in the C_2. Ribonucleoside-triphosphate reductase, no gene assigned.
- CTP + thioredoxin dithiol -> dCTP + thioredoxin disulfide in the C_2. Ribonucleoside-triphosphate reductase, no gene assigned.
- ADP + thioredoxin dithiol -> dADP + thioredoxin disulfide in the C_2. Ribonucleoside-diphosphate reductase large chain 1, encoded by RNR1 or ((RNR3 and RNR4) and RNR2).
- GDP + thioredoxin dithiol -> dGDP + thioredoxin disulfide in the C_2. Ribonucleoside-diphosphate reductase large chain 1, encoded by RNR1.
- ATP + dGMP <-> ADP + dGDP in the C_2. Guanylate kinase, encoded by GUK1.
- UDP + thioredoxin dithiol -> dUDP + thioredoxin disulfide in the C_2. Ribonucleoside-diphosphate reductase large chain 1, encoded by RNR1.
- ATP + thioredoxin dithiol -> dATP + thioredoxin disulfide in the C_2. Ribonucleoside-triphosphate reductase, no gene assigned.
- 3'-phospho-5'-adenylyl sulfate + thioredoxin dithiol -> adenosine 3',5'-bisphosphate + sulfite + thioredoxin disulfide in the C_2. Phosphoadenosine phosphosulfate reductase, encoded by MET16.
- adenosine 3',5'-bisphosphate -> AMP + phosphate in the C_2. 3'(2'),5'-bisphosphate nucleotidase, encoded by MET22.
- (R)-mevalonate + UTP -> (R)-5-phosphomevalonate + UDP in the C_2. Mevalonate kinase, encoded by ERG12.
- ATP + NH3 + UTP -> ADP + CTP + phosphate in the C_2. CTP synthase 1, encoded by URA7 or URA8.
- CTP + dolichol -> CDP + dolichyl phosphate in the C_2. Dolichol kinase, encoded by SEC59.
- ATP + CMP <-> ADP + CDP in the C_2. Cytidylate kinase, no gene assigned.
- N-acetyl-D-glucosamine 1-phosphate + UTP <-> UDP-N-acetyl-D-galactosamine + diphosphate in the C_2. UDP-N-acetylglucosamine pyrophosphorylase, encoded by QRI1.
- UDP-N-acetyl-D-galactosamine -> UDP + chitin in the C_2. Chitin synthase 1, encoded by (CHS3 or CHS2) or CHS1.
- chitin -> acetate + chitosan in the C_2. Chitin deacetylase 1, encoded by CDA1 or CDA2.
- UTP -> UMP + 2 phosphate in the C_2. UTP diphosphohydrolase, encoded by YND1.
- D-glucose 1-phosphate + UTP <-> UDP-glucose + diphosphate in the C_2. UTP--glucose-1-phosphate uridylyltransferase, encoded by YHL012W or UGP1.
- UDP-glucose -> 1,3-beta-D-glucan + UDP in the C_2. 1,3-beta-D-glucan-UDP glucosyltransferase, encoded by ((((((GSC2 or FKS1) or GAS2) or GAS3) or FKS3) or GAS1) or GAS5) or GAS4.
- 1,3-beta-D-glucan -> alpha-D-glucose in the C_2. Glucan 1,3-beta-glucosidase, encoded by ((EXG2 or BGL2) or EXG1) or SPR1.
- UDP-glucose -> UDP + glycogen in the C_2. Glycogen [starch] synthase isoform 1, encoded by (((GSY1 and GLG2) or (GSY1 and GLG1)) or (GLG2 and GSY2)) or (GLG1 and GSY2).
- glycogen -> D-Glucose in the C_2. glucan 1,4-alpha-glucosidase, encoded by GDB1.
- glycogen + phosphate -> D-glucose 1-phosphate in the C_2. 1,4-alpha-glucan-branching enzyme, encoded by GLC3 or GAS3.
- UDP-D-galactose <-> UDP-glucose in the C_2. UDP-glucose 4-epimerase, encoded by GAL10 or YHR210C.
- ATP + dCMP <-> ADP + dCDP in the C_2. Cytidylate kinase, no gene assigned.
- 5-[(5-phospho-1-deoxy-D-ribulos-1-ylamino)methylideneamino]-1-(5-phospho-D-ribosyl)imidazole-4-carboxamide + L-glutamine -> 5-amino-1-(5-phospho-D-ribosyl)imidazole-4-carboxamide + D-erythro-1-(imidazol-4-yl)glycerol 3-phosphate + L-glutamate in the C_2. Imidazole glycerol phosphate synthase hisHF, encoded by HIS7.
- D-erythro-1-(imidazol-4-yl)glycerol 3-phosphate -> 3-(imidazol-4-yl)-2-oxopropyl phosphate in the C_2. Imidazoleglycerol-phosphate dehydratase, encoded by HIS3.
- L-glutamine + chorismate -> 4-amino-4-deoxychorismate + L-glutamate in the C_2. Aminodeoxychorismate synthase, encoded by ABZ1.
- 4-amino-4-deoxychorismate -> 4-aminobenzoate + pyruvate in the C_2. 4-aminobenzoate synthase, encoded by ABZ2.
- (2-amino-4-hydroxy-7,8-dihydropteridin-6-yl)methyl trihydrogen diphosphate + 4-aminobenzoate -> dihydropteroate + diphosphate in the C_2. Dihydropteroate synthase, encoded by FOL1.
- 2-amino-6-(hydroxymethyl)-7,8-dihydropteridin-4-ol + 4-aminobenzoate -> dihydropteroate in the C_2. Dihydropteroate synthase, encoded by FOL1.
- 4-amino-4-deoxychorismate -> 4-aminobenzoate + pyruvate in the C_2. Aminodeoxychorismate lyase, no gene assigned.
- L-glutamine + chorismate -> L-glutamate + anthranilate + pyruvate in the C_2. Anthranilate synthase component 1, encoded by TRP2 or TRP3.
- L-glutamine -> L-glutamate + NH3 in the C_2. Glutaminase A, no gene assigned.
- 5-phospho-alpha-D-ribose 1-diphosphate + L-glutamine -> 5-phospho-D-ribosylamine + L-glutamate + diphosphate in the C_2. Amidophosphoribosyltransferase, encoded by ADE4.
- ATP + L-aspartate + L-glutamine -> AMP + L-asparagine + L-glutamate + diphosphate in the C_2. Asparagine synthetase [glutamine-hydrolyzing] 1, encoded by ASN2 or ASN1.
- ATP + L-asparagine + transfer RNA -> AMP + L-asparaginyl-tRNA(Asn) + diphosphate in the C_2. Asparaginyl-tRNA synthetase, cytoplasmic, encoded by DED81.
- L-asparagine -> L-aspartate + NH3 in the C_2. L-asparaginase 1, encoded by (((ASP1 or ASP3-1) or ASP3-2) or ASP3-3) or ASP3-4.
- ATP + L-aspartate + tRNA(Asp) -> AMP + L-aspartyl-tRNA(Asp) + diphosphate in the C_2. Aspartyl-tRNA synthetase, cytoplasmic, encoded by DPS1.
- ATP + L-aspartate -> 4-phospho-L-aspartate + ADP in the C_2. Aspartokinase, encoded by HOM3.
- 4-phospho-L-aspartate + NADPH -> L-aspartate 4-semialdehyde + NADP(+) + phosphate in the C_2. Aspartate-semialdehyde dehydrogenase, encoded by HOM2.
- L-aspartate 4-semialdehyde + NADH -> L-homoserine + NAD(+) in the C_2. Homoserine dehydrogenase, encoded by HOM6.
- ATP + L-homoserine -> ADP + O-phospho-L-homoserine in the C_2. Homoserine kinase, encoded by THR1.
- O-phospho-L-homoserine -> L-threonine + phosphate in the C_2. Threonine synthase, encoded by THR4.
- ATP + L-threonine + tRNA(Thr) -> AMP + L-threonyl-tRNA(Thr) + diphosphate in the C_2. Threonyl-tRNA synthetase, cytoplasmic, encoded by THS1.
- L-threonine -> 2-oxobutanoate + NH3 in the C_2. L-threonine dehydratase, encoded by CHA1.
- L-homoserine + acetyl-CoA <-> O-acetyl-L-homoserine + CoA in the C_2. Homoserine O-acetyltransferase, encoded by MET2.
- O-acetyl-L-homoserine + methanethiol -> L-methionine + acetate in the C_2. O-acetylhomoserine sulfhydrylase, encoded by MET17.
- L-aspartate 4-semialdehyde + NADPH -> L-homoserine + NADP(+) in the C_2. Homoserine dehydrogenase, encoded by HOM6.
- L-aspartate -> CO2 + beta-alanine in the C_2. Aspartate alpha-decarboxylase, no gene assigned.
- 1-(5-phospho-D-ribosyl)-5-amino-4-imidazolecarboxylate + ATP + L-aspartate <-> (2S)-2-[5-amino-1-(5-phospho-beta-D-ribosyl)imidazole-4-carboxamido]succinic acid + ADP + phosphate in the C_2. Phosphoribosylaminoimidazole-succinocarboxamide synthase, encoded by ADE1.
- L-aspartate + carbamoyl phosphate -> N-carbamoyl-L-aspartate + phosphate in the C_2. Aspartate carbamoyltransferase, encoded by URA2.
- N-carbamoyl-L-aspartate <-> (S)-dihydroorotate in the C_2. Dihydroorotase, encoded by URA4.
- (S)-dihydroorotate + oxygen <-> hydrogen peroxide + orotate in the C_2. Dihydroorotate dehydrogenase, encoded by URA1.
- 5-phospho-alpha-D-ribose 1-diphosphate + orotate <-> diphosphate + orotidine 5'-phosphate in the C_2. Orotate phosphoribosyltransferase 2, encoded by URA5 or URA10.
- orotidine 5'-phosphate -> CO2 + UMP in the C_2. Orotidine 5'-phosphate decarboxylase, encoded by URA3.
- 2 ATP + CO2 + L-glutamine -> 2 ADP + L-glutamate + carbamoyl phosphate + phosphate in the C_2. Glutamine-dependent carbamoyl-phosphate synthase, no gene assigned.
- 2 ATP + CO2 + L-glutamine -> 2 ADP + L-glutamate + carbamoyl phosphate + phosphate in the C_2. Carbamoyl-phosphate synthase arginine-specific large chain, encoded by URA2 or (CPA2 and CPA1).
- D-alpha-glutamyl phosphate + NADH -> L-glutamate 5-semialdehyde + NAD(+) + phosphate in the C_2. Gamma-glutamyl phosphate reductase, encoded by PRO2.
- ATP + L-2-aminoadipate + NADPH -> AMP + L-2-aminoadipate 6-semialdehyde + NADP(+) + diphosphate in the C_2. L-aminoadipate-semialdehyde dehydrogenase, encoded by LYS2 and LYS5.
- ATP + L-2-aminoadipate + NADH -> AMP + L-2-aminoadipate 6-semialdehyde + NAD(+) + diphosphate in the C_2. L-aminoadipate-semialdehyde dehydrogenase, encoded by LYS2 and LYS5.
- D-ribulose 5-phosphate -> 3,4-dihydroxy-2-butanone 4-phosphate + formate in the C_2. 3,4-dihydroxy-2-butanone-4-phosphate synthase, no gene assigned.
- alpha-D-glucose 6-phosphate <-> beta-D-glucose 6-phosphate in the C_2. Glucose-6-phosphate isomerase, encoded by PGI1.
- ATP + alpha-D-mannose -> ADP + D-mannose 6-phosphate in the C_2. Glucokinase GLK1, encoded by (GLK1 or HXK1) or HXK2.
- D-mannose 6-phosphate <-> D-mannose 1-phosphate in the C_2. Phosphomannomutase, encoded by SEC53.
- D-mannose 1-phosphate + GTP -> GDP-mannose + diphosphate in the C_2. Mannose-1-phosphate guanyltransferase, encoded by PSA1.
- GDP-mannose + inositol-phosphoryl-P-ceramide -> mannose-inositol-P-P-ceramide in the C_2. Mannosyl phosphorylinositol ceramide synthase regulatory protein CSG2, encoded by (CSG2 or CSH1) or SUR1.
- GDP-mannose + inositol-phosphoryl-D-ceramide -> mannose-inositol-P-D-ceramide in the C_2. Mannosyl phosphorylinositol ceramide synthase regulatory protein CSG2, encoded by (CSG2 or CSH1) or SUR1.
- 2 GDP-mannose + beta-D-mannosyldiacetylchitobiosyldiphosphodolichol -> 2 GDP + alpha-D-mannosyl-beta-D-mannosyl-diacetylchitobiosyldiphosphodolichol in the C_2. Alpha-1,2 mannosyltransferase KTR1, encoded by ((((((KTR4 or KTR3) or KRE2) or YUR1) or KTR2) or KTR5) or KTR1) or KTR6.
- ATP + glycerol -> ADP + sn-glycerol 3-phosphate in the C_2. Glycerol kinase, encoded by GUT1.
- phosphatidylcholines -> choline phosphate + diglycerides in the C_2. Inositol phosphosphingolipids phospholipase C, encoded by ISC1.
- lysophosphatidylcholine -> acyl acids + glycerophosphatidylcholine in the C_2. Lysophospholipase 3, encoded by (PLB2 or PLB1) or PLB3.
- inositol-phosphoryl-P-ceramide -> 1D-myo-inositol 3-phosphate + P-ceramide in the C_2. Inositol phosphosphingolipids phospholipase C, encoded by ISC1.
- 1-phosphatidyl-1D-myo-inositol 3-phosphates + ADP -> 1-phosphatidyl-1D-myo-inositols + ATP in the C_2. Phosphatidylinositol kinase homolog TOR1, encoded by TOR1 or TOR2.
- 1-phosphatidyl-1D-myo-inositol 4,5-bisphosphates -> 1D-myo-Inositol 1,4,5-trisphosphate + diglycerides in the C_2. 1-phosphatidylinositol-4,5-bisphosphate phosphodiesterase 1, encoded by PLC1.
- 1D-myo-Inositol 1,4,5-trisphosphate + ATP -> 1D-myo-Inositol 1,4,5,6-tetrakisphosphate + ADP in the C_2. inositol-1,4,5-triphosphate 6-kinase, nucleus, encoded by ARG82. Closed in the default model.
- 1D-myo-Inositol 1,4,5,6-tetrakisphosphate + ATP -> 1D-myo-Inositol 1,3,4,5,6-pentakisphosphate + ADP in the C_2. inositol-1,4,5,6- tetrakisphosphate 3-kinase, nucleus, encoded by ARG82. Closed in the default model.
- 1D-myo-Inositol 1,4,5-trisphosphate + ATP[Nucleus] -> 1D-myo-Inositol 1,3,4,5-tetrakisphosphate + ADP in the C_2. inositol-1,4,5-trisphosphate 3-kinase, nucleus, encoded by ARG82. Closed in the default model.
- 1D-myo-Inositol 1,3,4,5-tetrakisphosphate + ATP -> 1D-myo-Inositol 1,3,4,5,6-pentakisphosphate + ADP in the C_2. inositol-1,3,4,5-triphosphate 6-kinase, nucleus, encoded by KCS1 or ARG82. Closed in the default model.
- inositol-phosphoryl-D-ceramide -> 1D-myo-inositol 3-phosphate + D-ceramide in the C_2. Inositol phosphosphingolipids phospholipase C, encoded by ISC1.
- 5-phospho-alpha-D-ribose 1-diphosphate + guanine -> GMP + diphosphate in the C_2. Hypoxanthine-guanine phosphoribosyltransferase, encoded by HPT1.
- 5-phospho-alpha-D-ribose 1-diphosphate + hypoxanthine -> IMP + diphosphate in the C_2. Hypoxanthine-guanine phosphoribosyltransferase, encoded by HPT1.
- fecosterol -> episterol in the C_2. C-8 sterol isomerase, encoded by ERG2.
- NADPH + episterol + oxygen -> 5,7,24(28)-ergostatrienol + NADP(+) in the C_2. C-5 sterol desaturase, encoded by ERG3.
- 5,7,24(28)-ergostatrienol + NADPH + oxygen -> NADP(+) + ergosta-5,7,22,24(28)-tetraen-3beta-ol in the C_2. Cytochrome P450 61, encoded by ERG5.
- NADPH + ergosta-5,7,22,24(28)-tetraen-3beta-ol -> NADP(+) + ergosterol in the C_2. Delta(24(24(1)))-sterol reductase, encoded by ERG4.
- ATP + L-histidine + tRNA(His) -> AMP + L-histidyl-tRNA(His) + diphosphate in the C_2. Histidyl-tRNA synthetase, mitochondrial, encoded by HTS1.
- ATP + shikimate -> ADP + shikimate 3-phosphate in the C_2. Shikimate kinase, encoded by ARO1.
- phosphoenolpyruvate + shikimate 3-phosphate -> 5-O-(1-carboxyvinyl)-3-phosphoshikimate + phosphate in the C_2. 3-phosphoshikimate 1-carboxyvinyltransferase, encoded by ARO1.
- 5-O-(1-carboxyvinyl)-3-phosphoshikimate -> chorismate + phosphate in the C_2. Chorismate synthase, encoded by ARO2.
- chorismate -> prephenate in the C_2. Chorismate mutase, encoded by ARO7.
- prephenate -> CO2 + phenylpyruvate in the C_2. Prephenate dehydratase, encoded by PHA2.
- phenylpyruvate <-> CO2 + Phenylacetaldehyde in the C_2. Phenylpyruvate decarboxylase, encoded by ARO10.
- NADPH + Phenylacetaldehyde -> 2-phenylethanol + NADP(+) in the C_2. aldehyde dehydrogenase (2-phenylethanol, NADP), encoded by ADH6 or ADH7.
- 2-phenylethanol + acetyl-CoA -> Phenethyl acetate + CoA in the C_2. Alcohol Acetyltransferase (Phenylethanol alcohol), encoded by ATF1.
- chorismate -> 4-hydroxybenzoate + pyruvate in the C_2. Anthranilate synthase component 1, encoded by TRP2 or TRP3.
- 4-hydroxybenzoate + all-trans-nonaprenyl diphosphate -> 3-nonaprenyl-4-hydroxybenzoate + diphosphate in the C_2. Geranylgeranyl transferase type-2 subunit beta, no gene assigned.
- 3-nonaprenyl-4-hydroxybenzoate -> 2-nonaprenylphenol + CO2 in the C_2. Phenylacrylic acid decarboxylase, encoded by PAD1.
- 2-nonaprenylphenol + oxygen -> 2-nonaprenyl-6-hydroxyphenol in the C_2. 2-octaprenylphenol hydroxylase, no gene assigned.
- 4-hydroxybenzoate + all-trans-nonaprenyl diphosphate -> 3-nonaprenyl-4-hydroxybenzoate + diphosphate in the C_2. Protein farnesyltransferase subunit beta, encoded by RAM1 and RAM2.
- 4-hydroxybenzoate + all-trans-nonaprenyl diphosphate -> 3-nonaprenyl-4-hydroxybenzoate + diphosphate in the C_2. Dehydrodolichyl diphosphate synthetase, encoded by RER2.
- 4-hydroxybenzoate + all-trans-nonaprenyl diphosphate -> 3-nonaprenyl-4-hydroxybenzoate + diphosphate in the C_2. Hexaprenyl pyrophosphate synthetase, mitochondrial, encoded by (((COQ1 or SRT1) or COQ2) or COX10) or ((BET2 and BET4) and CDC43).
- 2-methyl-1-butanol + acetyl-CoA -> 2-methylbutyl acetate + CoA in the C_2. Alcohol Acetyltransferase (2-methylbutanol), encoded by ATF2 or ATF1.
- acetyl-CoA + ethanol -> Acetic ester + CoA in the C_2. Alcohol Acetyltransferase (ethanol), encoded by ATF2 or ATF1.
- Isoamyl alcohol + acetyl-CoA -> CoA + isoamyl acetate in the C_2. Alcohol Acetyltransferase (isoamyl alcohol), encoded by ATF2 or ATF1.
- isoamyl acetate -> Isoamyl alcohol + acetate in the C_2. Isoamyl acetate-hydrolyzing esterase, encoded by IAH1.
- ATP + CO2 + acetyl-CoA <-> ADP + malonyl-CoA + phosphate in the C_2. Acetyl-CoA carboxylase, encoded by ACC1.
- 3 malonyl-CoA -> 2 CO2 + 2 CoA + pimeloyl-CoA in the C_2. Hypothetical enzyme, no gene assigned.
- acetyl-CoA + carnitinium -> O-acetylcarnitine + CoA in the C_2. Carnitine acetyltransferase, encoded by YAT2.
- 3-methyl-2-oxobutanoate + acetyl-CoA -> 3-Carboxy-3-hydroxy-4-methylpentanoate + CoA in the C_2. 2-isopropylmalate synthase, encoded by LEU9.
- acetyl-CoA -> acetate + CoA in the C_2. Acetyl-CoA hydrolase, encoded by ACH1.
- acetyl-CoA + peptide -> Nalpha-acetylpeptide + CoA in the C_2. N-terminal acetyltransferase A complex subunit NAT1, encoded by NAT1 or NAT2.
- ATP + sedoheptulose 7-phosphate -> ADP + sedoheptulose 1,7-bisphosphate in the C_2. Phosphofructokinase 1, encoded by PFK1.
- ADP-ribose <-> AMP + D-ribose 5-phosphate in the C_2. ADP-ribose ribophosphohydrolase, encoded by YSA1.
- ATP + D-ribose 5-phosphate <-> 5-phospho-alpha-D-ribose 1-diphosphate + AMP in the C_2. Ribose-phosphate pyrophosphokinase 1, encoded by (((PRS4 or PRS2) or PRS3) or PRS1) or PRS5.
- 5-phospho-alpha-D-ribose 1-diphosphate + xanthine -> diphosphate + xanthosine 5'-phosphate in the C_2. Xanthine phosphoribosyltransferase 1, encoded by XPT1.
- 5-phospho-alpha-D-ribose 1-diphosphate + ATP -> 1-(5-phospho-D-ribosyl)-ATP + diphosphate in the C_2. ATP phosphoribosyltransferase, encoded by HIS1.
- 1-(5-phospho-D-ribosyl)-ATP -> diphosphate + phosphoribosyl-AMP in the C_2. Phosphoribosyl-ATP pyrophosphohydrolase, encoded by HIS4.
- phosphoribosyl-AMP -> 1-(5-phospho-D-ribosyl)-5-[(5-phospho-D-ribosylamino)methylideneamino]imidazole-4-carboxamide in the C_2. Phosphoribosyl-AMP cyclohydrolase, encoded by HIS4.
- 1-(5-phospho-D-ribosyl)-5-[(5-phospho-D-ribosylamino)methylideneamino]imidazole-4-carboxamide -> 5-[(5-phospho-1-deoxy-D-ribulos-1-ylamino)methylideneamino]-1-(5-phospho-D-ribosyl)imidazole-4-carboxamide in the C_2. 1-(5-phosphoribosyl)-5-[(5-phosphoribosylamino)methylideneamino] imidazole-4-carboxamide isomerase, encoded by HIS6.
- ADP + phosphate -> ATP + 3 H(+) in the C_3. ATP synthase complex, mitochondrial, encoded by (((((((((((((((((((((((((((((ATP1 and ATP15) and ATP16) and ATP6) and ATP3) and VMA2) and ATP4) and ATP5) and ATP17) and ATP2) and ATP7) and ATP14) and ATP8) and OLI1) and ATP19) and ATP20) and VMA1) and VMA3) and VMA8) and VMA7) and VMA16) and VMA10) and VMA5) and VMA6) and STV1) and VPH1) and VMA4) and VMA11) and VMA13) and INH1) and TIM11.
- 5-Methylthioadenosine + phosphate -> 5-methylthio-5-deoxy-D-ribose 1-phosphate + adenine in the C_2. 5'-methylthioadenosine phosphorylase, encoded by MEU1.
- 5-methylthio-5-deoxy-D-ribose 1-phosphate -> 5-methylthio-5-deoxy-D-ribulose 1-phosphate in the C_2. 5'-methylthioribose-1-phosphate isomerase, encoded by MRI1.
- 5-methylthio-5-deoxy-D-ribulose 1-phosphate -> 5-methylthio-2,3-dioxopentyl phosphate in the C_2. 5'-methylthioribulose-1-phosphate dehydratase, encoded by MDE1.
- 5-methylthio-2,3-dioxopentyl phosphate -> 1,2-dihydroxy-3-keto-5-methylthiopentene + phosphate in the C_2. 2,3-dioxomethiopentane-1-phosphate enolase/phosphatase, encoded by UTR4.
- 1,2-dihydroxy-3-keto-5-methylthiopentene + O2 -> 2-oxo-4-methylthiobutanoate + formate in the C_2. acireductone dioxygenase, encoded by ADI1.
- ATP + glycerone -> ADP + glycerone phosphate in the C_2. Dihydroxyacetone kinase 1, encoded by DAK2 or DAK1.
- ATP + GDP <-> ADP + GTP in the C_2. Nucleoside diphosphate kinase, encoded by YNK1.
- L-glutamate 5-semialdehyde <-> (S)-1-pyrroline-5-carboxylate in the C_3. Spontaneous conversion, no gene assigned.
- (S)-1-pyrroline-5-carboxylate + NAD(+) -> NADH + glutamate in the C_3. Hypothetical enzyme, no gene assigned.
- glutamate + pyruvate <-> 2-oxoglutarate + L-alanine in the C_3. Probable alanine aminotransferase, mitochondrial, encoded by ALT1.
- 2-oxoglutarate + lipoamide <-> CO2 + S-Succinyldihydrolipoamide in the C_3. oxoglutarate dehydrogenase (lipoamide), encoded by (KGD2 and LPD1) and KGD1.
- S-Succinyldihydrolipoamide + CoA <-> dihydrolipoamide + succinyl-CoA in the C_3. oxoglutarate dehydrogenase (dihydrolipoamide S-succinyltransferase), encoded by (KGD2 and LPD1) and KGD1.
- NAD(+) + dihydrolipoamide -> NADH + lipoamide in the C_3. Dihydrolipoyl dehydrogenase, mitochondrial, encoded by (KGD2 and LPD1) and KGD1.
- glycine + lipoamide <-> CO2 + S-aminomethyldihydrolipoylprotein in the C_3. Glycine dehydrogenase [decarboxylating], mitochondrial, encoded by GCV2.
- lipoamide + pyruvate -> CO2 + S-acetyldihydrolipoamide in the C_3. Pyruvate dehydrogenase E1 component subunit alpha, mitochondrial, encoded by (PDA1 and PDB1) and LAT1.
- S-acetyldihydrolipoamide + CoA -> acetyl-CoA + dihydrolipoamide in the C_3. Dihydrolipoyllysine-residue acetyltransferase component of pyruvate dehydrogenase complex, mitochondrial, encoded by LAT1.
- L-Glutamate + acetyl-CoA <-> N-acetyl-L-glutamate + CoA in the C_3. N-acteylglutamate synthase, mitochondrial, encoded by ARG2.
- ATP + N-acetyl-L-glutamate -> ADP + N-acetyl-L-gamma-glutamyl phosphate in the C_3. Acetylglutamate kinase, encoded by ARG56.
- N-acetyl-L-gamma-glutamyl phosphate + NADPH -> N-acetyl-L-glutamate 5-semialdehyde + NADP(+) + phosphate in the C_3. N-acetyl-gamma-glutamyl-phosphate reductase, encoded by ARG56.
- N-acetyl-L-glutamate 5-semialdehyde + glutamate -> 2-oxoglutarate + N2-acetyl-L-ornithine in the C_3. Acetylornithine aminotransferase, mitochondrial, encoded by ARG8.
- 4-methyl-2-oxopentanoate + glutamate <-> 2-oxoglutarate + L-leucine in the C_3. Branched-chain-amino-acid aminotransferase, mitochondrial, encoded by BAT1.
- 3-methyl-2-oxopentanoate + glutamate <-> 2-oxoglutarate + L-isoleucine in the C_3. Branched-chain-amino-acid aminotransferase, mitochondrial, encoded by BAT1.
- 2-oxoglutarate + NAD(+) + CoA -> CO2 + NADH + succinyl-CoA in the C_3. Alpha-ketoglutarate dehydrogenase, encoded by (KGD2 and LPD1) and KGD1.
- glycine + succinyl-CoA -> 5-aminolevulinate + CO2 + CoA in the C_3. 5-aminolevulinate synthase, mitochondrial, encoded by HEM1.
- ATP + CoA + succinate <-> ADP + phosphate + succinyl-CoA in the C_3. Succinyl-CoA ligase [ADP-forming] subunit beta, mitochondrial, encoded by LSC2.
- 2-oxoglutarate + acetyl-CoA -> CoA + homocitrate in the C_3. Homocitrate synthase, cytosolic isozyme, encoded by LYS20.
- homocitrate <-> but-1-ene-1,2,4-tricarboxylate in the C_3. 2-methylcitrate dehydratase, no gene assigned.
- homoisocitrate <-> but-1-ene-1,2,4-tricarboxylate in the C_3. Homoaconitase, mitochondrial, encoded by LYS4.
- glutamate + oxaloacetate <-> 2-oxoglutarate + L-aspartate in the C_3. Aspartate aminotransferase, mitochondrial, encoded by AAT1.
- ATP + L-aspartate + tRNA(Asp) -> AMP + L-aspartyl-tRNA(Asp) + diphosphate in the C_3. Aspartyl-tRNA synthetase, mitochondrial, encoded by MSD1.
- N2-acetyl-L-ornithine + glutamate -> L-ornithine + N-acetyl-L-glutamate in the C_3. Glutamate N-acetyltransferase, encoded by ARG7.
- NADP(+) + isocitrate -> NADPH + oxalosuccinate in the C_3. Isocitrate dehydrogenase [NADP], mitochondrial, encoded by IDP1.
- oxalosuccinate -> 2-oxoglutarate + CO2 in the C_3. Isocitrate dehydrogenase [NADP], mitochondrial, encoded by IDP1.
- NADPH + trans-oct-2-enoyl-[acp] <-> NADP(+) + octanoyl-[acp] in the C_3. Enoyl-[acyl-carrier protein] reductase [NADPH, B-specific], mitochondrial, encoded by ETR1.
- NADPH + trans-hex-2-enoyl-[acp] <-> NADP(+) + hexanoyl-[acp] in the C_3. Enoyl-[acyl-carrier protein] reductase [NADPH, B-specific], mitochondrial, encoded by ETR1.
- NADPH + trans-hexadec-2-enoyl-[acp] <-> NADP(+) + hexadecanoyl-[acp] in the C_3. Enoyl-[acyl-carrier protein] reductase [NADPH, B-specific], mitochondrial, encoded by ETR1.
- NADPH + trans-tetradec-2-enoyl-[acp] <-> NADP(+) + tetradecanoyl-[acp] in the C_3. Enoyl-[acyl-carrier protein] reductase [NADPH, B-specific], mitochondrial, encoded by ETR1.
- NADPH + trans-dodec-2-enoyl-[acp] <-> NADP(+) + dodecanoyl-[acp] in the C_3. Enoyl-[acyl-carrier protein] reductase [NADPH, B-specific], mitochondrial, encoded by ETR1.
- NADPH + trans-dec-2-enoyl-[acp] <-> NADP(+) + decanoyl-[acp] in the C_3. Enoyl-[acyl-carrier protein] reductase [NADPH, B-specific], mitochondrial, encoded by ETR1.
- 5,10-methylenetetrahydrofolate + NADP(+) <-> 5,10-methenyltetrahydrofolate + NADPH in the C_3. Methylenetetrahydrofolate dehydrogenase, encoded by MIS1.
- 5,10-methenyltetrahydrofolate <-> 10-formyltetrahydrofolate in the C_3. Methenyltetrahydrofolate cyclohydrolase, encoded by MIS1.
- 10-formyltetrahydrofolate + ATP -> 5-methyltetrahydrofolate + ADP + phosphate in the C_3. 5-formyltetrahydrofolate cyclo-ligase, no gene assigned.
- 10-formyltetrahydrofolate + L-methionyl-tRNA(Met) -> N-formylmethionyl-tRNA(fMet) + tetrahydrofolate in the C_3. Methionyl-tRNA formyltransferase, mitochondrial, encoded by FMT1.
- ATP + formate + tetrahydrofolate -> 10-formyltetrahydrofolate + ADP + phosphate in the C_3. Formyltetrahydrofolate synthetase, encoded by MIS1.
- L-serine + tetrahydrofolate <-> 5,10-methylenetetrahydrofolate + glycine in the C_3. Serine hydroxymethyltransferase, mitochondrial, encoded by SHM1.
- 5,10-methylenetetrahydrofolate + NADPH -> 5-methyltetrahydrofolate + NADP(+) in the C_3. Methylenetetrahydrofolate reductase 1, encoded by MET13 or MET12.
- NADP(+) + malate -> CO2 + NADPH + pyruvate in the C_3. NAD-dependent malic enzyme, mitochondrial, encoded by MAE1.
- 2-oxobutanoate + pyruvate -> CO2 + acetohydroxybutyrate in the C_3. Acetolactate synthase catalytic subunit, mitochondrial, encoded by ILV2 and ILV6.
- NADPH + acetohydroxybutyrate -> (2R,3R)-2,3-dihydroxy-3-methylpentanoate + NADP(+) in the C_3. Ketol-acid reductoisomerase, mitochondrial, encoded by ILV5.
- (2R,3R)-2,3-dihydroxy-3-methylpentanoate -> 3-methyl-2-oxopentanoate in the C_3. Dihydroxy-acid dehydratase, mitochondrial, encoded by ILV3.
- L-glutamate 5-semialdehyde + NADP(+) -> NADPH + glutamate in the C_3. Delta-1-pyrroline-5-carboxylate dehydrogenase, mitochondrial, encoded by PUT2.
- acetyl-CoA + glutamate -> N-acetyl-L-glutamate + CoA in the C_3. Amino-acid acetyltransferase, encoded by ARG7.
- ATP + glutamate + tRNA(Glu) -> AMP + L-glutamyl-tRNA(Glu) + diphosphate in the C_3. Glutamyl-tRNA synthetase, mitochondrial, encoded by MSE1.
- NADP(+) + acetaldehyde -> NADPH + acetate in the C_3. Potassium-activated aldehyde dehydrogenase, mitochondrial, encoded by ALD5 or ALD4.
- NADPH + trans-octadec-2-enoyl-[acp] <-> NADP(+) + stearoyl-[acp] in the C_3. Enoyl-[acyl-carrier protein] reductase [NADPH, B-specific], mitochondrial, encoded by ETR1.
- NADP(+) -> NAD(+) + phosphate in the C_3. NADP phosphatase, no gene assigned.
- NAD(+) + homoisocitrate <-> 2-oxoadipate + CO2 + NADH in the C_3. Homoisocitrate dehydrogenase, mitochondrial, encoded by LYS12.
- oxaloglutarate <-> 2-oxoadipate + CO2 in the C_3. Non-enzymatic reaction, no gene assigned.
- NAD(+) + ethanol <-> NADH + acetaldehyde in the C_3. Alcohol dehydrogenase 3, mitochondrial, encoded by ADH3.
- NAD(+) + acetaldehyde -> NADH + acetate in the C_3. Potassium-activated aldehyde dehydrogenase, mitochondrial, encoded by ALD4.
- NAD(+) + isocitrate -> 2-oxoglutarate + CO2 + NADH in the C_3. Isocitrate dehydrogenase [NAD] subunit 1, mitochondrial, encoded by IDH1 and IDH2.
- L-proline + NAD(+) -> (S)-1-pyrroline-5-carboxylate + NADH in the C_3. Proline oxidase, mitochondrial, encoded by PUT1.
- NAD(+) -> 5-deoxy-D-ribofuranos-5-yl-ADP + nicotinamide in the C_3. NAD+ nucleosidase, mitochondrial, no gene assigned.
- nicotinamide <-> NH3 + nicotinate in the C_3. Nicotinamidase, encoded by PNC1.
- 5-phospho-alpha-D-ribose 1-diphosphate + nicotinate -> diphosphate + nicotinate D-ribonucleotide in the C_3. Nicotinate phosphoribosyltransferase, encoded by NPT1.
- ATP + nicotinate D-ribonucleotide -> deamido-NAD(+) + diphosphate in the C_3. Nicotinamide-nucleotide adenylyltransferase 1, encoded by NMA1.